Pathway: Thiamine metabolism - Rhodoferax sp. GW822-FHT02A01
KEGG pathway rhog00730
Organism: Rhodoferax sp. GW822-FHT02A01 (Prokaryotes > Bacteria > Betaproteobacteria > Rhodoferax)
The steps and any description are KEGG's general ones. This genome's genes are matched to them by orthology.
Only part of this genome's gene assignments is listed here.
Class: Metabolism > Metabolism of cofactors and vitamins

## Reactions
Thiamin monophosphate => Thiamin diphosphate. ATP + Thiamin monophosphate <=> ADP + Thiamin diphosphate (R00617, EC 2.7.4.16). Catalysed by thiamine-monophosphate kinase: thiL (AAGF34_02605).
